Tryptophan metabolism in Aeromonas veronii AMC35
Subsystem of AGORA2 Aeromonas veronii AMC35, a genome-scale metabolic model of Aeromonas veronii AMC35, version 2.01. It holds 17 reactions and 30 genes.

reaction | equation | compartment | EC | gene rule | PMID
5-Hydroxy-L-Tryptophan Decarboxy-Lyase | 5-hydroxy-L-tryptophan + H+ -> CO2 + Serotonin | cytosol | 4.1.1.28 | WP_005356550.1 or HMPREF1170_RS00260 | -
5-Hydroxykynurenamine Decarboxy-Lyase | 5-hydroxykynurenine + H+ -> 5-Hydroxykynurenamine + CO2 | cytosol | 4.1.1.28 | WP_005356550.1 or HMPREF1170_RS00260 | -
Acetyl Coenzyme A C-Acetyltransferase | 2 Acetyl-CoA <-> Acetoacetyl-CoA + CoA | cytosol | 2.3.1.9 | (WP_005342451.1 or HMPREF1170_RS12115 or WP_005360359.1 or HMPREF1170_RS12055 or HMPREF1170_RS02765) or (HMPREF1170_RS02765 or WP_005360323.1 or HMPREF1170_RS12055 or HMPREF1170_RS12115) | -
anthranilate synthase | chorismate + L-glutamine -> anthranilate + L-glutamate + H+ + Pyruvate | cytosol | 4.1.3.27 | 1073385.3.1653_2.peg or 1073385.3.1654_1.peg | -
anthranilate phosphoribosyltransferase | anthranilate + 5-Phospho-alpha-D-ribose 1-diphosphate -> Diphosphate + N-(5-Phospho-D-ribosyl)anthranilate | cytosol | 2.4.2.18 | 1073385.3.1652_5.peg | -
phosphoribosylanthranilate isomerase | N-(5-Phospho-D-ribosyl)anthranilate <-> 1-(2-Carboxyphenylamino)-1-deoxy-D-ribulose 5-phosphate | cytosol | 5.3.1.24 | 1073385.3.1651_9_6.peg | -
indole-3-glycerol-phosphate synthase | 1-(2-Carboxyphenylamino)-1-deoxy-D-ribulose 5-phosphate + H+ -> C-(3-Indolyl)-glycerol 3-phosphate + CO2 + H2O | cytosol | 4.1.1.48 | 1073385.3.1651_9_6.peg | -
tryptophan synthase (indoleglycerol phosphate) | C-(3-Indolyl)-glycerol 3-phosphate + L-serine -> Glyceraldehyde 3-phosphate + H2O + L-tryptophan | cytosol | 4.2.1.20 | 1073385.3.1649_10.peg or 1073385.3.1650_11.peg | -
(1S,2R)-1-C-(indol-3-yl)glycerol 3-phosphate | C-(3-Indolyl)-glycerol 3-phosphate <-> Glyceraldehyde 3-phosphate + Indole | cytosol | 4.2.1.20 | (HMPREF1170_RS08290 and HMPREF1170_RS08285) or HMPREF1170_RS02545 | -
tryptophan synthase (indole) | Indole + L-serine -> H2O + L-tryptophan | cytosol | 4.2.1.122, 4.2.1.20 | (HMPREF1170_RS08285 and HMPREF1170_RS08290) or HMPREF1170_RS02545 | -
L-Tryptophan Decarboxy-Lyase | H+ + L-tryptophan -> CO2 + Tryptamine | cytosol | 4.1.1.28 | HMPREF1170_RS00260 or WP_005356550.1 | -
Tryptophanase (L-tryptophan) irreversible | H2O + L-tryptophan -> Indole + Ammonium + Pyruvate | cytosol | - | HMPREF1170_RS11900 | -
anthranilate synthase 2 | chorismate + Ammonium -> anthranilate + H2O + H+ + Pyruvate | cytosol | 4.1.3.27 | (HMPREF1170_RS08305 and HMPREF1170_RS08310) or (HMPREF1170_RS12380 or WP_005360474.1) | -
5-(2-Formylethyl)-4,6-dihydroxypicolinate: NADP+ Oxidoreductase | 5-(beta-Formylethyl)-4,6-dihydroxypicolinate + H2O + NADP+ <-> 5-(beta-Carboxyethyl)-4,6-dihydroxypicolinate + 2 H+ + NADPH | cytosol | - | HMPREF1170_RS14730 or HMPREF1170_RS11880 or WP_005344937.1 or WP_005360250.1 | -
5-(2-Formylethyl)-4,6-dihydroxypicolinate: NAD+ Oxidoreductase | 5-(beta-Formylethyl)-4,6-dihydroxypicolinate + H2O + NAD+ <-> 5-(beta-Carboxyethyl)-4,6-dihydroxypicolinate + 2 H+ + NADH | cytosol | - | WP_005344937.1 or WP_005360250.1 or HMPREF1170_RS11880 or HMPREF1170_RS14730 | -
Catalase | 2 3-hydroxyanthranilate + 4 O2 -> Cinnavalininate + 2 Hydrogen peroxide + 4 H+ + 2 superoxide | cytosol | 1.11.1.6 | WP_005356760.1 or HMPREF1170_RS01030 or HMPREF1170_RS00975 | -
Picolinic Acid Decarboxylase | cis,cis-2-amino-3-(3-oxoprop-1-enyl)but-2-enedioate + H+ -> 2-aminomuconate 6-semialdehyde(1-) + CO2 | cytosol | 4.1.1.45 | pckA | -